One subsystem of SRR9220012.asm1 (Gibbons-Lab/2021_microbiome_course_data), a genome-scale metabolic model of an organism or community that the file does not name: 60 reactions and 118 genes.
The model file names no subsystems; reactions are grouped by the subsystem or pathway that their identifiers have in BiGG, VMH, KEGG or MetaCyc, so a group may be only a fragment of its pathway.

1. ATP synthase (four protons for one ATP) (periplasm), EC 3.6.3.14
   ADP [cytosol] + 4 H+ [periplasm] + Phosphate [cytosol] ⇌ ATP [cytosol] + H2O [cytosol] + 3 H+ [cytosol]
   Genes: (k141_10_67 and k141_10_68 and k141_10_69 and k141_10_70 and k141_10_71 and k141_10_72 and k141_10_73 and k141_10_74) or (k141_10_67 and k141_10_68 and k141_10_69 and k141_10_70 and k141_10_71 and k141_10_72 and k141_10_73 and k141_10_74 and k141_10_75)

2. Calcium transport via ABC system, EC 3.6.3.8
   ATP [cytosol] + Calcium [extracellular space] + H2O [cytosol] → ADP [cytosol] + Calcium [cytosol] + H+ [cytosol] + Phosphate [cytosol]
   Genes: k141_16_12

3. CYO1b
   2 Ferrocytochrome c C42H53FeN8O6S2 + 0.5 O2 → 2 Ferricytochrome c C42H52FeN8O6S2 + H2O  (cytosol)
   Genes: k141_1_73 and k141_1_74

4. Cytochrome oxidase bd (ubiquinol-8: 2 protons)
   2 H+ [cytosol] + 0.5 O2 [cytosol] + Ubiquinol-8 [cytosol] → H2O [cytosol] + 2 H+ [extracellular space] + Ubiquinone-8 [cytosol]
   Genes: k141_49_140 or (k141_49_140 and k141_79_22) or (k141_1_71 and k141_1_72 and k141_1_73 and k141_1_74 and k141_1_75 and k141_35_38 and k141_49_140) or (k141_1_71 and k141_1_72 and k141_1_73 and k141_1_74 and k141_1_75 and k141_49_139 and k141_49_140)

5. Cytochrome oxidase bd (ubiquinol-8: 2 protons) (periplasm)
   2 H+ [cytosol] + 0.5 O2 [cytosol] + Ubiquinol-8 [cytosol] → H2O [cytosol] + 2 H+ [periplasm] + Ubiquinone-8 [cytosol]
   Genes: (k141_35_37 and k141_35_38) or (k141_49_139 and k141_49_140) or (k141_49_139 and k141_49_140 and k141_49_141)

6. Cytochrome oxidase bo3 (ubiquinol-8: 4 protons) (periplasm)
   4 H+ [cytosol] + 0.5 O2 [cytosol] + Ubiquinol-8 [cytosol] → H2O [cytosol] + 4 H+ [periplasm] + Ubiquinone-8 [cytosol]
   Genes: k141_1_72 and k141_1_73 and k141_1_74 and k141_1_75

7. Cytochrome c oxidase aa3  2 protons1 electron    periplasm
   2 Ferrocytochrome c C42H53FeN8O6S2 [cytosol] + 2 H+ [cytosol] + 0.5 O2 [cytosol] → 2 Ferricytochrome c C42H52FeN8O6S2 [cytosol] + H2O [cytosol] + 2 H+ [periplasm]
   Genes: k141_1_73 and k141_1_74

8. Formate dehydrogenase (quinone-8) (periplasm)
   Formate [periplasm] + 2 H+ [cytosol] + Ubiquinone-8 [cytosol] → CO2 [periplasm] + H+ [periplasm] + Ubiquinol-8 [cytosol]
   Genes: (k141_0_25 and k141_0_26) or (k141_0_25 and k141_0_26 and k141_0_27) or (k141_0_25 and k141_0_26 and k141_18_22) or (k141_18_20 and k141_18_21 and k141_18_22)

9. Formate dehydrogenase (quinone-8) (periplasm), EC 1.2.2.1
   Formate [periplasm] + 2 H+ [cytosol] + Ubiquinone-8 [cytosol] → CO2 [cytosol] + H+ [periplasm] + Ubiquinol-8 [cytosol]
   Genes: (k141_0_25 and k141_0_26 and k141_0_27) or (k141_18_20 and k141_18_21 and k141_18_22)

10. Glycerol-3-phosphate dehydrogenase (ubiquinone-8)
   Glycerol 3-phosphate + Ubiquinone-8 → Dihydroxyacetone phosphate + Ubiquinol-8  (cytosol)
   Genes: k141_26_113 or (k141_59_6 and k141_59_7) or (k141_59_6 and k141_59_7 and k141_59_8)

11. Glucose dehydrogenase (ubiquinone-8 as acceptor) (periplasm)
   D-Glucose [periplasm] + H2O [periplasm] + Ubiquinone-8 [cytosol] → D-Gluconate [periplasm] + H+ [periplasm] + Ubiquinol-8 [cytosol]
   Genes: k141_16_296 or k141_55_50

12. Hydrogenase (ubiquinone-8: 2 protons) (periplasm)
   Hydrogen [cytosol] + 2 H+ [cytosol] + Ubiquinone-8 [cytosol] → 2 H+ [periplasm] + Ubiquinol-8 [cytosol]
   Genes: (k141_20_386 and k141_20_389) or (k141_35_43 and k141_35_44) or (k141_35_42 and k141_35_43 and k141_35_44) or (k141_20_386 and k141_20_387 and k141_20_388 and k141_20_389) or (k141_20_61 and k141_20_62 and k141_20_63 and k141_20_64 and k141_20_65 and k141_20_66) or (k141_20_61 and k141_20_62 and k141_20_64 and k141_20_65 and k141_20_66 and k141_45_95)

13. D-lactate dehydrogenase
   D-Lactate + Ubiquinone-8 → Pyruvate + Ubiquinol-8  (cytosol)
   Genes: k141_59_117 or (k141_20_362 and k141_20_363 and k141_20_364)

14. Pyruvate oxidase
   H2O + Pyruvate + Ubiquinone-8 → Acetate + CO2 + Ubiquinol-8  (cytosol)
   Genes: k141_55_12

15. L-Lactate dehydrogenase (ubiquinone), EC 1.1.2.3
   L-Lactate + Ubiquinone-8 → Pyruvate + Ubiquinol-8  (cytosol)
   Genes: k141_100_80 or (k141_91_24 and k141_91_25 and k141_91_26)

16. NADH dehydrogenase (ubiquinone-8 & 3 protons) (periplasm), EC 1.6.5.3
   4 H+ [cytosol] + NADH [cytosol] + Ubiquinone-8 [cytosol] → 3 H+ [periplasm] + NAD+ [cytosol] + Ubiquinol-8 [cytosol]
   Genes: (k141_21_100 and k141_21_102 and k141_21_103 and k141_21_104 and k141_21_105 and k141_21_106 and k141_21_107 and k141_21_96 and k141_21_97 and k141_21_98 and k141_21_99) or (k141_21_100 and k141_21_101 and k141_21_102 and k141_21_103 and k141_21_104 and k141_21_105 and k141_21_106 and k141_21_107 and k141_21_108 and k141_21_96 and k141_21_97 and k141_21_98 and k141_21_99)

17. NADH dehydrogenase (ubiquinone-8 )
   H+ + NADH + Ubiquinone-8 → NAD+ + Ubiquinol-8  (cytosol)
   Genes: k141_103_41 or k141_10_49 or k141_16_222 or k141_21_108 or k141_35_20 or (k141_21_100 and k141_21_101 and k141_21_102 and k141_21_103 and k141_21_104 and k141_21_105 and k141_21_106 and k141_21_107 and k141_21_108 and k141_21_96 and k141_21_97 and k141_21_98 and k141_21_99) or (k141_103_41 and k141_21_100 and k141_21_101 and k141_21_102 and k141_21_103 and k141_21_104 and k141_21_105 and k141_21_106 and k141_21_107 and k141_21_108 and k141_21_96 and k141_21_97 and k141_21_98 and k141_21_99)

18. NADPH Quinone Reductase (Ubiquinone-8)
   H+ + NADPH + Ubiquinone-8 → NADP+ + Ubiquinol-8  (cytosol)
   Genes: k141_20_412 or k141_52_45

19. NAD transhydrogenase, EC 1.6.1.1, 1.6.1.2, 1.6.1.3
   NAD+ + NADPH → NADH + NADP+  (cytosol)
   Genes: k141_0_96 or k141_42_367 or (k141_42_367 and k141_42_368)

20. Nitrate reductase (Ubiquinol-8)
   2 H+ [cytosol] + Nitrate [cytosol] + Ubiquinol-8 [cytosol] → H2O [cytosol] + 2 H+ [extracellular space] + Nitrite [cytosol] + Ubiquinone-8 [cytosol]
   Genes: k141_23_62 or (k141_18_29 and k141_18_30 and k141_18_32)

21. Nitrite Reductase (NADH), EC 1.7.1.15, 1.7.1.4
   5 H+ + 3 NADH + Nitrite → 2 H2O + 3 NAD+ + Ammonium  (cytosol)
   Genes: k141_26_168 or (k141_26_167 and k141_26_168)

22. Nitrate reductase (Ubiquinol-8) (periplasm)
   2 H+ [cytosol] + Nitrate [cytosol] + Ubiquinol-8 [cytosol] → H2O [cytosol] + 2 H+ [periplasm] + Nitrite [cytosol] + Ubiquinone-8 [cytosol]
   Genes: (k141_18_29 and k141_18_30 and k141_18_31 and k141_18_32) or (k141_23_62 and k141_23_63 and k141_23_64 and k141_23_65)

23. Polyphosphate kinase
   ATP + Phosphate → ADP + Diphosphate  (cytosol)
   Genes: k141_45_81

24. Polyphosphate kinase
   ATP + Diphosphate → ADP + Inorganic triphosphate  (cytosol)
   Genes: k141_45_81

25. Quinol monooxygenase (Ubiquinol-8)
   2 O2 + Ubiquinol-8 → 2 H+ + 2 Superoxide anion + Ubiquinone-8  (cytosol)
   Genes: k141_20_413

26. Succinate dehyrdogenase
   FADH2 + Ubiquinone-8 → FAD + Ubiquinol-8  (cytosol)
   Genes: k141_16_218 or (k141_49_119 and k141_49_120 and k141_49_121 and k141_49_122)

27. Succinate dehydrogenase (irreversible)
   Ubiquinone-8 + Succinate → Fumarate + Ubiquinol-8  (cytosol)
   Genes: (k141_49_121 and k141_49_122) or (k141_49_119 and k141_49_121 and k141_49_122) or (k141_49_119 and k141_49_120 and k141_49_121 and k141_49_122)

28. Tetrathionate Dehydrogenase ubiquinone 8  periplasm
   Ubiquinol-8 [cytosol] + Tetrathionate [periplasm] → 2 H+ [periplasm] + Ubiquinone-8 [cytosol] + 2 Thiosulfate [periplasm]
   Genes: k141_52_67

29. Thiosulfate Dehydrogenase menaquinone 8  periplasm
   2 H+ [periplasm] + Menaquinol 8 [cytosol] + Thiosulfate [periplasm] → Hydrogen sulfide [periplasm] + 2 H+ [cytosol] + Menaquinone 8 [cytosol] + Sulfite [periplasm]
   Genes: k141_42_299 and k141_42_300 and k141_79_29

30. Formate Dehydrogenase (menaquinone-8) (periplasm)
   Formate [periplasm] + 2 H+ [cytosol] + Menaquinone 8 [cytosol] → CO2 [periplasm] + H+ [periplasm] + Menaquinol 8 [cytosol]
   Genes: (k141_0_25 and k141_0_26) or (k141_0_25 and k141_0_26 and k141_0_27) or (k141_0_25 and k141_0_26 and k141_18_22) or (k141_18_20 and k141_18_21 and k141_18_22)

31. Cytochrome oxidase bd (menaquinol-8: 2 protons) (periplasm)
   2 H+ [cytosol] + Menaquinol 8 [cytosol] + 0.5 O2 [cytosol] → H2O [cytosol] + 2 H+ [periplasm] + Menaquinone 8 [cytosol]
   Genes: (k141_35_37 and k141_35_38) or (k141_49_139 and k141_49_140) or (k141_49_139 and k141_49_140 and k141_79_21 and k141_79_22)

32. Formate Dehydrogenase (menaquinone-8) (periplasm), EC 1.2.2.1
   Formate [periplasm] + 2 H+ [cytosol] + Menaquinone 8 [cytosol] → CO2 [cytosol] + H+ [periplasm] + Menaquinol 8 [cytosol]
   Genes: (k141_0_25 and k141_0_26 and k141_0_27) or (k141_18_20 and k141_18_21 and k141_18_22)

33. Dimethyl sulfoxide reductase (Menaquinol 8) (periplasm)
   Dimethyl sulfoxide [periplasm] + Menaquinol 8 [cytosol] → Dimethyl sulfide [periplasm] + H2O [periplasm] + Menaquinone 8 [cytosol]
   Genes: k141_42_96 or k141_79_30 or (k141_42_95 and k141_42_96) or (k141_79_29 and k141_79_30) or (k141_79_29 and k141_79_30 and k141_79_31) or (k141_42_380 and k141_42_382 and k141_42_383 and k141_79_30)

34. Glycerol-3-phosphate dehydrogenase (menaquinone-8)
   Glycerol 3-phosphate + Menaquinone 8 → Dihydroxyacetone phosphate + Menaquinol 8  (cytosol)
   Genes: k141_26_113 or (k141_59_6 and k141_59_7) or (k141_59_6 and k141_59_7 and k141_59_8)

35. Nitrate reductase (Menaquinol-8)
   2 H+ [cytosol] + Menaquinol 8 [cytosol] + Nitrate [cytosol] → H2O [cytosol] + 2 H+ [extracellular space] + Menaquinone 8 [cytosol] + Nitrite [cytosol]
   Genes: k141_18_29 and k141_18_30 and k141_18_32 and k141_23_62

36. Hydrogenase (menaquinone8: 2 protons) (periplasm)
   Hydrogen [cytosol] + 2 H+ [cytosol] + Menaquinone 8 [cytosol] → 2 H+ [periplasm] + Menaquinol 8 [cytosol]
   Genes: (k141_20_386 and k141_20_389) or (k141_35_43 and k141_35_44) or (k141_35_42 and k141_35_43 and k141_35_44) or (k141_20_386 and k141_20_387 and k141_20_388 and k141_20_389)

37. Nitrate reductase (Menaquinol-8) (periplasm)
   2 H+ [cytosol] + Menaquinol 8 [cytosol] + Nitrate [cytosol] → H2O [cytosol] + 2 H+ [periplasm] + Menaquinone 8 [cytosol] + Nitrite [cytosol]
   Genes: (k141_23_62 and k141_23_63) or (k141_23_62 and k141_23_63 and k141_23_65) or (k141_18_29 and k141_18_30 and k141_18_31 and k141_18_32) or (k141_23_62 and k141_23_63 and k141_23_64 and k141_23_65)

38. L-Lactate dehydrogenase (menaquinone), EC 1.1.2.3
   L-Lactate + Menaquinone 8 → Menaquinol 8 + Pyruvate  (cytosol)
   Genes: k141_100_80 or (k141_91_24 and k141_91_25 and k141_91_26)

39. Quinol monooxygenase (menaquinol 8)
   Menaquinol 8 + 2 O2 → 2 H+ + Menaquinone 8 + 2 Superoxide anion  (cytosol)
   Genes: k141_20_413

40. NADH dehydrogenase (menaquinone-8 & 0 protons)
   H+ + Menaquinone 8 + NADH → Menaquinol 8 + NAD+  (cytosol)
   Genes: k141_103_41 or k141_10_49 or k141_16_222 or k141_35_20 or (k141_20_61 and k141_21_100 and k141_21_101 and k141_21_104 and k141_21_105 and k141_21_106 and k141_21_107 and k141_21_108 and k141_21_97 and k141_21_98) or (k141_21_100 and k141_21_101 and k141_21_102 and k141_21_103 and k141_21_104 and k141_21_105 and k141_21_106 and k141_21_107 and k141_21_108 and k141_21_96 and k141_21_97 and k141_21_98 and k141_21_99) or (k141_103_41 and k141_21_100 and k141_21_101 and k141_21_102 and k141_21_103 and k141_21_104 and k141_21_105 and k141_21_106 and k141_21_107 and k141_21_108 and k141_21_96 and k141_21_97 and k141_21_98 and k141_21_99)

41. Tetrathionate Dehydrogenase menaquinone 8  periplasm
   Menaquinol 8 [cytosol] + Tetrathionate [periplasm] → 2 H+ [periplasm] + Menaquinone 8 [cytosol] + 2 Thiosulfate [periplasm]
   Genes: k141_52_67

42. NADH dehydrogenase (menaquinone-8 & 3 protons) (periplasm), EC 1.6.5.3
   4 H+ [cytosol] + Menaquinone 8 [cytosol] + NADH [cytosol] → 3 H+ [periplasm] + Menaquinol 8 [cytosol] + NAD+ [cytosol]
   Genes: (k141_21_100 and k141_21_102 and k141_21_103 and k141_21_104 and k141_21_105 and k141_21_106 and k141_21_107 and k141_21_96 and k141_21_97 and k141_21_98 and k141_21_99) or (k141_21_100 and k141_21_101 and k141_21_102 and k141_21_103 and k141_21_104 and k141_21_105 and k141_21_106 and k141_21_107 and k141_21_108 and k141_21_96 and k141_21_97 and k141_21_98 and k141_21_99)

43. Trimethylamine N-oxide reductase (menaquinol 8) (periplasm)
   H+ [periplasm] + Menaquinol 8 [cytosol] + Trimethylamine N-oxide [periplasm] → H2O [periplasm] + Menaquinone 8 [cytosol] + Trimethylamine [periplasm]
   Genes: k141_42_96 or (k141_35_27 and k141_35_28) or (k141_42_95 and k141_42_96)

44. NADPH Quinone Reductase (Menaquinone-8)
   H+ + Menaquinone 8 + NADPH → Menaquinol 8 + NADP+  (cytosol)
   Genes: k141_20_412 or k141_35_20 or (k141_21_101 and k141_45_115)

45. Thiosulfate Dehydrogenase Demethylmenaquinol 8  periplasm
   2-Demethylmenaquinol 8 [cytosol] + 2 H+ [periplasm] + Thiosulfate [periplasm] → 2-Demethylmenaquinone 8 [cytosol] + Hydrogen sulfide [periplasm] + 2 H+ [cytosol] + Sulfite [periplasm]
   Genes: k141_42_299 and k141_42_300 and k141_79_29

46. Glycerol-3-phosphate dehydrogenase (demethylmenaquinone-8), EC 1.1.99.5
   2-Demethylmenaquinone 8 + Glycerol 3-phosphate → 2-Demethylmenaquinol 8 + Dihydroxyacetone phosphate  (cytosol)
   Genes: (k141_59_6 and k141_59_7) or (k141_59_6 and k141_59_7 and k141_59_8)

47. Dimethyl sulfoxide reductase (Demethylmenaquinol 8) (periplasm)
   2-Demethylmenaquinol 8 [cytosol] + Dimethyl sulfoxide [periplasm] → 2-Demethylmenaquinone 8 [cytosol] + Dimethyl sulfide [periplasm] + H2O [periplasm]
   Genes: k141_42_96 or k141_79_30 or (k141_42_95 and k141_42_96) or (k141_79_29 and k141_79_30) or (k141_79_29 and k141_79_30 and k141_79_31)

48. Hydrogenase (Demethylmenaquinone-8: 2 protons) (periplasm), EC 1.18.99.1
   2-Demethylmenaquinone 8 [cytosol] + Hydrogen [cytosol] + 2 H+ [cytosol] → 2-Demethylmenaquinol 8 [cytosol] + 2 H+ [periplasm]
   Genes: (k141_20_386 and k141_20_389) or (k141_35_43 and k141_35_44) or (k141_35_42 and k141_35_43 and k141_35_44) or (k141_20_386 and k141_20_387 and k141_20_388 and k141_20_389)

49. Tetrathionate Dehydrogenase Demethylmenaquinol 8 periplasm
   2-Demethylmenaquinol 8 [cytosol] + Tetrathionate [periplasm] → 2-Demethylmenaquinone 8 [cytosol] + 2 H+ [periplasm] + 2 Thiosulfate [periplasm]
   Genes: k141_52_67

50. NADH dehydrogenase (demethylmenaquinone-8 & 3 protons) (periplasm), EC 1.6.5.3
   2-Demethylmenaquinone 8 [cytosol] + 4 H+ [cytosol] + NADH [cytosol] → 2-Demethylmenaquinol 8 [cytosol] + 3 H+ [periplasm] + NAD+ [cytosol]
   Genes: (k141_21_100 and k141_21_102 and k141_21_103 and k141_21_104 and k141_21_105 and k141_21_106 and k141_21_107 and k141_21_96 and k141_21_97 and k141_21_98 and k141_21_99) or (k141_21_100 and k141_21_101 and k141_21_102 and k141_21_103 and k141_21_104 and k141_21_105 and k141_21_106 and k141_21_107 and k141_21_108 and k141_21_96 and k141_21_97 and k141_21_98 and k141_21_99)

51. Trimethylamine N-oxide reductase (demethylmenaquinol 8) (periplasm)
   2-Demethylmenaquinol 8 [cytosol] + H+ [periplasm] + Trimethylamine N-oxide [periplasm] → 2-Demethylmenaquinone 8 [cytosol] + H2O [periplasm] + Trimethylamine [periplasm]
   Genes: k141_42_96 or (k141_35_27 and k141_35_28) or (k141_42_95 and k141_42_96)

52. NADH dehydrogenase (demethylmenaquinone-8 & 0 protons)
   2-Demethylmenaquinone 8 + H+ + NADH → 2-Demethylmenaquinol 8 + NAD+  (cytosol)
   Genes: k141_103_41 or k141_10_49 or k141_16_222 or k141_35_20 or (k141_20_61 and k141_21_100 and k141_21_101 and k141_21_104 and k141_21_105 and k141_21_106 and k141_21_107 and k141_21_108 and k141_21_97 and k141_21_98) or (k141_21_100 and k141_21_101 and k141_21_102 and k141_21_103 and k141_21_104 and k141_21_105 and k141_21_106 and k141_21_107 and k141_21_108 and k141_21_96 and k141_21_97 and k141_21_98 and k141_21_99) or (k141_103_41 and k141_21_100 and k141_21_101 and k141_21_102 and k141_21_103 and k141_21_104 and k141_21_105 and k141_21_106 and k141_21_107 and k141_21_108 and k141_21_96 and k141_21_97 and k141_21_98 and k141_21_99)

53. NADPH Quinone Reductase (2-Demethylmenaquinone-8)
   2-Demethylmenaquinone 8 + H+ + NADPH → 2-Demethylmenaquinol 8 + NADP+  (cytosol)
   Genes: k141_20_412

54. Thiosulfate Dehydrogenase ubiquinone 8  periplasm
   2 H+ [periplasm] + Ubiquinol-8 [cytosol] + Thiosulfate [periplasm] → Hydrogen sulfide [periplasm] + 2 H+ [cytosol] + Ubiquinone-8 [cytosol] + Sulfite [periplasm]
   Genes: k141_42_299 and k141_42_300 and k141_79_29

55. NAD(P) transhydrogenase, EC 1.6.1.1
   2 H+ [extracellular space] + NADH [cytosol] + NADP+ [cytosol] → 2 H+ [cytosol] + NAD+ [cytosol] + NADPH [cytosol]
   Genes: k141_0_96

56. NAD(P) transhydrogenase (periplasm), EC 1.6.1.1
   2 H+ [periplasm] + NADH [cytosol] + NADP+ [cytosol] → 2 H+ [cytosol] + NAD+ [cytosol] + NADPH [cytosol]
   Genes: k141_0_96 or (k141_42_367 and k141_42_368)

57. Thioredoxin reductase (NADPH), EC 1.6.4.5, 1.8.1.9
   H+ + NADPH + Oxidized thioredoxin → NADP+ + Reduced thioredoxin  (cytosol)
   Genes: k141_1_142 or k141_26_32 or k141_49_27 or k141_51_17 or k141_79_23 or k141_82_6 or (k141_26_32 and k141_51_17) or (k141_51_17 and k141_79_23) or (k141_79_23 and k141_82_6)

58. Trithionate Reductase
   Ubiquinol-8 [cytosol] + Trithionate [extracellular space] → 4 H+ [cytosol] + Ubiquinone-8 [cytosol] + Sulfite [extracellular space] + Thiosulfate [extracellular space]
   Genes: k141_52_67

59. Crotonobetainyl-CoA: carnitine CoA transferase, EC 2.8.3.21
   L-Carnitine + Crotonobetainyl-CoA ⇌ L-Carnitinyl-CoA + Crotonobetaine  (cytosol)
   Genes: k141_16_214

60. Carnityl-CoA dehydratse, EC 4.2.1.149
   L-Carnitinyl-CoA ⇌ Crotonobetainyl-CoA + H2O  (cytosol)
   Genes: k141_16_212

Genes: k141_10_67, k141_10_68, k141_10_69, k141_10_70, k141_10_71, k141_10_72, k141_10_73, k141_10_74, k141_10_75, k141_16_12, k141_16_214, k141_16_212, k141_1_73, k141_1_74, k141_49_140, k141_79_22, k141_1_71, k141_1_72, k141_1_75, k141_35_38, k141_49_139, k141_35_37, k141_79_21, k141_49_141, k141_42_96, k141_79_30, k141_42_95, k141_79_29, k141_79_31, k141_42_380, k141_42_382, k141_42_383, k141_0_25, k141_0_26, k141_0_27, k141_18_22, k141_18_20, k141_18_21, k141_26_113, k141_59_6, k141_59_7, k141_59_8, k141_16_296, k141_55_50, k141_20_386, k141_20_389, k141_35_43, k141_35_44, k141_35_42, k141_20_387, k141_20_388, k141_20_61, k141_20_62, k141_20_63, k141_20_64, k141_20_65, k141_20_66, k141_45_95, k141_59_117, k141_20_362, k141_20_363, k141_20_364, k141_100_80, k141_91_24, k141_91_25, k141_91_26, k141_103_41, k141_10_49, k141_16_222, k141_35_20, k141_21_100, k141_21_101, k141_21_104, k141_21_105, k141_21_106, k141_21_107, k141_21_108, k141_21_97, k141_21_98, k141_21_102, k141_21_103, k141_21_96, k141_21_99, k141_20_412, k141_52_45, k141_45_115, k141_0_96, k141_42_367, k141_42_368, k141_23_62, k141_18_29, k141_18_30, k141_18_32, k141_18_31, k141_23_63, k141_23_64, k141_23_65, k141_26_168, k141_26_167, k141_55_12, k141_45_81, k141_20_413, k141_16_218, k141_49_119, k141_49_120, k141_49_121, k141_49_122, k141_52_67, k141_35_27, k141_35_28, k141_1_142, k141_26_32, k141_49_27, k141_51_17, k141_79_23, k141_82_6, k141_42_299, k141_42_300

Subsystem: Oxidative Phosphorylation